AGORA2 Rothia mucilaginosa ATCC 25296: Galactose metabolism
Organism: Rothia mucilaginosa ATCC 25296
7 reactions and 6 genes.

- 2-Dehydro-3-deoxy-D-galactonate 6-phosphate <=> Glyceraldehyde 3-phosphate + Pyruvate in the cytosol. 2-dehydro-3-deoxy-6-phosphogalactonate aldolase (EC 4.1.2.21), encoded by folB [WP_005507619.1] or folB [ROTMU0001_RS00985].
- D-Glucose 1-phosphate + proton + UTP <=> Diphosphate + UDPglucose in the cytosol. UTP-Glucose-1-Phosphate Uridylyltransferase (EC 2.7.7.9), encoded by galU [ROTMU0001_RS04950] or galU [WP_005508447.1].
- UDPglucose <=> UDP-D-galactose(2-) in the cytosol. UDPglucose 4-Epimerase (EC 5.1.3.2), encoded by galE [ROTMU0001_RS05200].
- 3-Ketolactose + Water <=> 3-Keto-beta-D-galactose + beta D-glucose in the cytosol. 3-Ketolactose galactohydrolase, encoded by lacZ [WP_005508037.1] or lacZ [ROTMU0001_RS02930].
- Water + Lactose => D-Galactose + D-glucose in the cytosol. b-galactosidase (EC 3.2.1.23), encoded by (lacZ [WP_005508037.1] or lacZ [ROTMU0001_RS02930]) or (lacZ [ROTMU0001_RS02930] or lacZ [WP_005508037.1]).
- ATP + D-Galactose => ADP + D-galactopyranose 1-phosphate + proton in the cytosol. Galactokinase (EC 2.7.1.6), encoded by ROTMU0001_RS02680 [WP_005508003.1] or ROTMU0001_RS02680.
- 1,4-Lactone + Water <=> 4-Hydroxyacid + proton in the cytosol. 1,4-Lactone hydroxyacylhydrolase, encoded by pth [WP_005508890.1].